modelKMX_PHO (edkerk/pcSecYeastSpecies): Transport (part 74 of 101)
Organism: an organism or community that the file does not name
21476 reactions and 269 genes.
The model file names no subsystems; reactions are grouped by the subsystem or pathway that their identifiers have in BiGG, VMH, KEGG or MetaCyc, so a group may be only a fragment of its pathway.

- H2O [cytoplasm] + KLMA 70241 translocate 3 [cytoplasm] → KLMA_70241 [endoplasmic reticulum] + KLMA_70241_sp [endoplasmic reticulum]. KLMA_70241 Signal peptidase, no gene assigned.
- dolichyl D-mannosyl phosphate [endoplasmic reticulum] + KLMA_70241 [endoplasmic reticulum] → dolichyl phosphate[endoplasmic reticulum] + KLMA_70241_OG_M1 [endoplasmic reticulum]. KLMA_70241_OG_EROG_Pmt2p_Pmt5p_Pmt1p_Pmt6p_Pmt4p_Pmt3p_complex ER O-glycosylation, no gene assigned.
- 14 H2O[endoplasmic reticulum] + 14 ATP [endoplasmic reticulum] + KLMA_70241_OG_M1 [endoplasmic reticulum] → 14 H+[endoplasmic reticulum] + 14 phosphate [endoplasmic reticulum] + 14 ADP [endoplasmic reticulum] + KLMA_70241_OG_M1_misf [endoplasmic reticulum]. KLMA 70241 OG M1 ERAD misfold sec Kar2p complex, no gene assigned.
- H2O[endoplasmic reticulum] + GTP [endoplasmic reticulum] + KLMA_70241_OG_M1 [endoplasmic reticulum] → H+[endoplasmic reticulum] + GDP [endoplasmic reticulum] + phosphate [endoplasmic reticulum] + KLMA_70241_OG_M1_COP_coated [endoplasmic reticulum]. KLMA_70241_OG_M1_COPII_TransM_ERGL1B_sec_Sec12p_Sar1p_Sec23p_Sec24p_Bet1p_Bos1p_complex Pre budding complex forming for soluble proteins, no gene assigned.
- KLMA_70241_OG_M1_COP_coated [endoplasmic reticulum] → KLMA 70241 OG M1 COP coated [cytoplasm]. KLMA_70241_OG_M1_COPII_common_ERGLA_Sec12p_Sar1p_Sec23p_Sec24p_Erv29p COPII formation, no gene assigned.
- H2O [cytoplasm] + GTP [cytoplasm] + KLMA 70241 OG M1 COP coated [cytoplasm] → H+ [cytoplasm] + phosphate [cytoplasm] + GDP [cytoplasm] + KLMA 70241 OG M1[Golgi] [Golgi]. KLMA_70241_OG_M1_COPII_common_ERGLA_Ypt1p_Uso1p_bug1p_Bet3p_Bet5p_Trs20p_Trs23p_Trs31p_Trs33p COPII fusion, no gene assigned.
- KLMA_70241_sp [endoplasmic reticulum] → KLMA 70241 sp [cytoplasm]. KLMA_70241_export sp to cytosol, no gene assigned.
- 8 Ubiquitin for Transfer [cytoplasm] + KLMA_70241_OG_M1_misf_G5 [endoplasmic reticulum] → 8 Ubiquitin [cytoplasm] + KLMA 70241 OG M1 misf G6 [cytoplasm]. KLMA_70241_OG_M1_Survaliancecplx formation of misfoled protein_Yos9p_Hrd1p_Hrd3p, no gene assigned.
- KLMA 70241 OG M1 misf G6 [cytoplasm] → D-mannose [endoplasmic reticulum] + KLMA 70241 misfolding [cytoplasm]. KLMA 70241 OG M1 ERAD sec Dsk2p Rad23p Png1p Uba1p complex, no gene assigned.
- 8 ATP [cytoplasm] + 8 H2O [cytoplasm] + KLMA 70250 translocate 3 [cytoplasm] → 8 H+ [cytoplasm] + 8 ADP [cytoplasm] + 8 phosphate [cytoplasm] + KLMA_70250 [endoplasmic reticulum]. KLMA_70250_Post_translation_PSTA_sec_BIP_NEFS_complex, no gene assigned.
- 8 H2O[endoplasmic reticulum] + 8 ATP [endoplasmic reticulum] + KLMA_70250 [endoplasmic reticulum] → 8 H+[endoplasmic reticulum] + 8 phosphate [endoplasmic reticulum] + 8 ADP [endoplasmic reticulum] + KLMA_70250_misf [endoplasmic reticulum]. KLMA 70250 ERAD misfold sec Kar2p complex, no gene assigned.
- H2O[endoplasmic reticulum] + GTP [endoplasmic reticulum] + KLMA_70250 [endoplasmic reticulum] → H+[endoplasmic reticulum] + GDP [endoplasmic reticulum] + phosphate [endoplasmic reticulum] + KLMA_70250_COP_coated [endoplasmic reticulum]. KLMA_70250_s_COPII_normal_ERGL1A_sec_Sec12p_Sar1p_Sec23p_Sec24p_Erv29p_Bet1p_Bos1p_complex Pre budding complex forming for soluble proteins, no gene assigned.
- KLMA_70250_COP_coated [endoplasmic reticulum] → KLMA 70250 COP coated [cytoplasm]. KLMA_70250_COPII_common_ERGLA_Sec12p_Sar1p_Sec23p_Sec24p_Erv29p COPII formation, no gene assigned.
- H2O [cytoplasm] + GTP [cytoplasm] + KLMA 70250 COP coated [cytoplasm] → H+ [cytoplasm] + phosphate [cytoplasm] + GDP [cytoplasm] + KLMA_70250[Golgi] [Golgi]. KLMA_70250_COPII_common_ERGLA_Ypt1p_Uso1p_bug1p_Bet3p_Bet5p_Trs20p_Trs23p_Trs31p_Trs33p COPII fusion, no gene assigned.
- 8 Ubiquitin for Transfer [cytoplasm] + KLMA_70250_misf_G5 [endoplasmic reticulum] → 8 Ubiquitin [cytoplasm] + KLMA 70250 misf G6 [cytoplasm]. KLMA_70250_Survaliancecplx formation of misfoled protein_Yos9p_Hrd1p_Hrd3p, no gene assigned.
- H2O [cytoplasm] + GTP [cytoplasm] + KLMA 70250 mature[Golgi] [Golgi] → H+ [cytoplasm] + phosphate [cytoplasm] + GDP [cytoplasm] + KLMA_70250_folding [cell envelope]. KLMA 70250 mature LDSV Arf1p Sec3p Sec5p Sec6p Sec8p Sec10p Sec15p Exo70p Exo84p Sec4p Chc1p Clc1p, no gene assigned.
- 11 ATP [cytoplasm] + 11 H2O [cytoplasm] + KLMA 70279 translocate 3 [cytoplasm] → 11 H+ [cytoplasm] + 11 ADP [cytoplasm] + 11 phosphate [cytoplasm] + KLMA_70279 [endoplasmic reticulum]. KLMA_70279_Post_translation_PSTA_sec_BIP_NEFS_complex, no gene assigned.
- 11 H2O[endoplasmic reticulum] + 11 ATP [endoplasmic reticulum] + KLMA_70279 [endoplasmic reticulum] → 11 H+[endoplasmic reticulum] + 11 phosphate [endoplasmic reticulum] + 11 ADP [endoplasmic reticulum] + KLMA_70279_misf [endoplasmic reticulum]. KLMA 70279 ERAD misfold sec Kar2p complex, no gene assigned.
- H2O[endoplasmic reticulum] + GTP [endoplasmic reticulum] + KLMA_70279 [endoplasmic reticulum] → H+[endoplasmic reticulum] + GDP [endoplasmic reticulum] + phosphate [endoplasmic reticulum] + KLMA_70279_COP_coated [endoplasmic reticulum]. KLMA_70279_s_COPII_normal_ERGL1A_sec_Sec12p_Sar1p_Sec23p_Sec24p_Erv29p_Bet1p_Bos1p_complex Pre budding complex forming for soluble proteins, no gene assigned.
- KLMA_70279_COP_coated [endoplasmic reticulum] → KLMA 70279 COP coated [cytoplasm]. KLMA_70279_COPII_common_ERGLA_Sec12p_Sar1p_Sec23p_Sec24p_Erv29p COPII formation, no gene assigned.
- H2O [cytoplasm] + GTP [cytoplasm] + KLMA 70279 COP coated [cytoplasm] → H+ [cytoplasm] + phosphate [cytoplasm] + GDP [cytoplasm] + KLMA_70279[Golgi] [Golgi]. KLMA_70279_COPII_common_ERGLA_Ypt1p_Uso1p_bug1p_Bet3p_Bet5p_Trs20p_Trs23p_Trs31p_Trs33p COPII fusion, no gene assigned.
- 8 Ubiquitin for Transfer [cytoplasm] + KLMA_70279_misf_G5 [endoplasmic reticulum] → 8 Ubiquitin [cytoplasm] + KLMA 70279 misf G6 [cytoplasm]. KLMA_70279_Survaliancecplx formation of misfoled protein_Yos9p_Hrd1p_Hrd3p, no gene assigned.
- H2O [cytoplasm] + GTP [cytoplasm] + KLMA 70279 mature[Golgi] [Golgi] → H+ [cytoplasm] + phosphate [cytoplasm] + GDP [cytoplasm] + KLMA_70279_folding [cell envelope]. KLMA 70279 mature LDSV Arf1p Sec3p Sec5p Sec6p Sec8p Sec10p Sec15p Exo70p Exo84p Sec4p Chc1p Clc1p, no gene assigned.
- H2O [cytoplasm] + KLMA 70367 translocate 3 [cytoplasm] → KLMA_70367 [endoplasmic reticulum] + KLMA_70367_sp [endoplasmic reticulum]. KLMA_70367 Signal peptidase, no gene assigned.
- 10.825 H2O[endoplasmic reticulum] + 10.825 ATP [endoplasmic reticulum] + KLMA_70367 [endoplasmic reticulum] → 10.825 H+[endoplasmic reticulum] + 10.825 phosphate [endoplasmic reticulum] + 10.825 ADP [endoplasmic reticulum] + KLMA_70367_Kar2ATPcplx [endoplasmic reticulum]. KLMA_70367_DSB_PDI_BIP_NEFS_complex Formation of folding complex with Kar2ATP and disulfide bond formation, no gene assigned.
- KLMA_70367_sp [endoplasmic reticulum] → KLMA 70367 sp [cytoplasm]. KLMA_70367_export sp to cytosol, no gene assigned.
- 8 Ubiquitin for Transfer [cytoplasm] + KLMA_70367_DSB_OG_M1_M9_misf_G5 [endoplasmic reticulum] → 8 Ubiquitin [cytoplasm] + KLMA 70367 DSB OG M1 M9 misf G6 [cytoplasm]. KLMA_70367_DSB_OG_M1_M9_Survaliancecplx formation of misfoled protein_Yos9p_Hrd1p_Hrd3p, no gene assigned.
- KLMA 70367 DSB OG M1 M9 misf G6 [cytoplasm] → 8 N-acetyl-alpha-D-glucosamine 1-phosphate [cytoplasm] + 29 D-mannose [endoplasmic reticulum] + KLMA 70367 misfolding [cytoplasm]. KLMA 70367 DSB OG M1 M9 ERAD sec Dsk2p Rad23p Png1p Uba1p complex, no gene assigned.
- 2 H2O [cytoplasm] + 2 GTP [cytoplasm] + KLMA 70367 DSB OG M1 M8 GNG G4 GOG G2 mature[Golgi] [Golgi] → 2 H+ [cytoplasm] + 2 phosphate [cytoplasm] + 2 GDP [cytoplasm] + KLMA 70367 DSB OG M1 M8 GNG G4 GOG G2 mature COPI G1 [cytoplasm]. KLMA 70367 DSB OG M1 M8 GNG G4 GOG G2 mature GLER COPI formation Arf1p Gea1p Gea2p Rer1p Erd2p Cop1p Sec26p Sec27p Sec21p Ret2p Sec28p Ret3p, no gene assigned.
- KLMA 70367 DSB OG M1 M8 GNG G4 GOG G2 mature COPI G1 [cytoplasm] → KLMA_70367_mature [endoplasmic reticulum]. KLMA 70367 DSB OG M1 M8 GNG G4 GOG G2 mature GLER COPI uncoating and fission Rer1p Ret2p Cop1p Sec27p Sec21p Bet1p, no gene assigned.
- KLMA_70367_mature [endoplasmic reticulum] → KLMA_70367_folding [endoplasmic reticulum membrane]. KLMA_70367_DSB_OG_M1_M8_GNG_G4_GOG_G2_mature_GLER3_final demand, no gene assigned.
- H2O [cytoplasm] + KLMA 70378 translocate 3 [cytoplasm] → KLMA_70378 [endoplasmic reticulum] + KLMA_70378_sp [endoplasmic reticulum]. KLMA_70378 Signal peptidase, no gene assigned.
- dolichyl D-mannosyl phosphate [endoplasmic reticulum] + KLMA_70378 [endoplasmic reticulum] → dolichyl phosphate[endoplasmic reticulum] + KLMA_70378_OG_M1 [endoplasmic reticulum]. KLMA_70378_OG_EROG_Pmt2p_Pmt5p_Pmt1p_Pmt6p_Pmt4p_Pmt3p_complex ER O-glycosylation, no gene assigned.
- 10 H2O[endoplasmic reticulum] + 10 ATP [endoplasmic reticulum] + KLMA_70378_OG_M1 [endoplasmic reticulum] → 10 H+[endoplasmic reticulum] + 10 phosphate [endoplasmic reticulum] + 10 ADP [endoplasmic reticulum] + KLMA_70378_OG_M1_misf [endoplasmic reticulum]. KLMA 70378 OG M1 ERAD misfold sec Kar2p complex, no gene assigned.
- H2O[endoplasmic reticulum] + GTP [endoplasmic reticulum] + KLMA_70378_OG_M1 [endoplasmic reticulum] → H+[endoplasmic reticulum] + GDP [endoplasmic reticulum] + phosphate [endoplasmic reticulum] + KLMA_70378_OG_M1_COP_coated [endoplasmic reticulum]. KLMA_70378_OG_M1_s_COPII_normal_ERGL1A_sec_Sec12p_Sar1p_Sec23p_Sec24p_Erv29p_Bet1p_Bos1p_complex Pre budding complex forming for soluble proteins, no gene assigned.
- KLMA_70378_OG_M1_COP_coated [endoplasmic reticulum] → KLMA 70378 OG M1 COP coated [cytoplasm]. KLMA_70378_OG_M1_COPII_common_ERGLA_Sec12p_Sar1p_Sec23p_Sec24p_Erv29p COPII formation, no gene assigned.
- H2O [cytoplasm] + GTP [cytoplasm] + KLMA 70378 OG M1 COP coated [cytoplasm] → H+ [cytoplasm] + phosphate [cytoplasm] + GDP [cytoplasm] + KLMA 70378 OG M1[Golgi] [Golgi]. KLMA_70378_OG_M1_COPII_common_ERGLA_Ypt1p_Uso1p_bug1p_Bet3p_Bet5p_Trs20p_Trs23p_Trs31p_Trs33p COPII fusion, no gene assigned.
- KLMA_70378_sp [endoplasmic reticulum] → KLMA 70378 sp [cytoplasm]. KLMA_70378_export sp to cytosol, no gene assigned.
- 8 Ubiquitin for Transfer [cytoplasm] + KLMA_70378_OG_M1_misf_G5 [endoplasmic reticulum] → 8 Ubiquitin [cytoplasm] + KLMA 70378 OG M1 misf G6 [cytoplasm]. KLMA_70378_OG_M1_Survaliancecplx formation of misfoled protein_Yos9p_Hrd1p_Hrd3p, no gene assigned.
- KLMA 70378 OG M1 misf G6 [cytoplasm] → D-mannose [endoplasmic reticulum] + KLMA 70378 misfolding [cytoplasm]. KLMA 70378 OG M1 ERAD sec Dsk2p Rad23p Png1p Uba1p complex, no gene assigned.
- H2O [cytoplasm] + KLMA 80067 translocate 3 [cytoplasm] → KLMA_80067 [endoplasmic reticulum] + KLMA_80067_sp [endoplasmic reticulum]. KLMA_80067 Signal peptidase, no gene assigned.
- 2 H2O[endoplasmic reticulum] + 2 ATP [endoplasmic reticulum] + KLMA_80067 [endoplasmic reticulum] → 2 H+[endoplasmic reticulum] + 2 phosphate [endoplasmic reticulum] + 2 ADP [endoplasmic reticulum] + KLMA_80067_misf [endoplasmic reticulum]. KLMA 80067 ERAD misfold sec Kar2p complex, no gene assigned.
- H2O[endoplasmic reticulum] + GTP [endoplasmic reticulum] + KLMA_80067 [endoplasmic reticulum] → H+[endoplasmic reticulum] + GDP [endoplasmic reticulum] + phosphate [endoplasmic reticulum] + KLMA_80067_COP_coated [endoplasmic reticulum]. KLMA_80067_COPII_TransM_ERGL1B_sec_Sec12p_Sar1p_Sec23p_Sec24p_Bet1p_Bos1p_complex Pre budding complex forming for soluble proteins, no gene assigned.
- KLMA_80067_COP_coated [endoplasmic reticulum] → KLMA 80067 COP coated [cytoplasm]. KLMA_80067_COPII_common_ERGLA_Sec12p_Sar1p_Sec23p_Sec24p_Erv29p COPII formation, no gene assigned.
- H2O [cytoplasm] + GTP [cytoplasm] + KLMA 80067 COP coated [cytoplasm] → H+ [cytoplasm] + phosphate [cytoplasm] + GDP [cytoplasm] + KLMA_80067[Golgi] [Golgi]. KLMA_80067_COPII_common_ERGLA_Ypt1p_Uso1p_bug1p_Bet3p_Bet5p_Trs20p_Trs23p_Trs31p_Trs33p COPII fusion, no gene assigned.
- KLMA_80067_sp [endoplasmic reticulum] → KLMA 80067 sp [cytoplasm]. KLMA_80067_export sp to cytosol, no gene assigned.
- 8 Ubiquitin for Transfer [cytoplasm] + KLMA_80067_misf_G5 [endoplasmic reticulum] → 8 Ubiquitin [cytoplasm] + KLMA 80067 misf G6 [cytoplasm]. KLMA_80067_ERADM_sec_Sbh1p_Sss1p_Ssh1p_Cdc48p_Ubx2p_Ufd1p_Npl4p_complex, no gene assigned.
- 2 H2O [cytoplasm] + 2 GTP [cytoplasm] + KLMA 80067 mature[Golgi] [Golgi] → 2 H+ [cytoplasm] + 2 phosphate [cytoplasm] + 2 GDP [cytoplasm] + KLMA 80067 mature COPI G1 [cytoplasm]. KLMA 80067 mature GLER COPI formation Arf1p Gea1p Gea2p Rer1p Erd2p Cop1p Sec26p Sec27p Sec21p Ret2p Sec28p Ret3p, no gene assigned.
- KLMA 80067 mature COPI G1 [cytoplasm] → KLMA_80067_mature [endoplasmic reticulum]. KLMA 80067 mature GLER COPI uncoating and fission Rer1p Ret2p Cop1p Sec27p Sec21p Bet1p, no gene assigned.
- KLMA_80067_mature [endoplasmic reticulum] → KLMA_80067_folding [endoplasmic reticulum membrane]. KLMA_80067_mature_GLER3_final demand, no gene assigned.
- 8 ATP [cytoplasm] + 8 H2O [cytoplasm] + KLMA 80182 translocate 3 [cytoplasm] → 8 H+ [cytoplasm] + 8 ADP [cytoplasm] + 8 phosphate [cytoplasm] + KLMA_80182 [endoplasmic reticulum]. KLMA_80182_Post_translation_PSTA_sec_BIP_NEFS_complex, no gene assigned.
- 8 H2O[endoplasmic reticulum] + 8 ATP [endoplasmic reticulum] + KLMA_80182 [endoplasmic reticulum] → 8 H+[endoplasmic reticulum] + 8 phosphate [endoplasmic reticulum] + 8 ADP [endoplasmic reticulum] + KLMA_80182_misf [endoplasmic reticulum]. KLMA 80182 ERAD misfold sec Kar2p complex, no gene assigned.
- H2O[endoplasmic reticulum] + GTP [endoplasmic reticulum] + KLMA_80182 [endoplasmic reticulum] → H+[endoplasmic reticulum] + GDP [endoplasmic reticulum] + phosphate [endoplasmic reticulum] + KLMA_80182_COP_coated [endoplasmic reticulum]. KLMA_80182_COPII_TransM_ERGL1B_sec_Sec12p_Sar1p_Sec23p_Sec24p_Bet1p_Bos1p_complex Pre budding complex forming for soluble proteins, no gene assigned.
- KLMA_80182_COP_coated [endoplasmic reticulum] → KLMA 80182 COP coated [cytoplasm]. KLMA_80182_COPII_common_ERGLA_Sec12p_Sar1p_Sec23p_Sec24p_Erv29p COPII formation, no gene assigned.
- H2O [cytoplasm] + GTP [cytoplasm] + KLMA 80182 COP coated [cytoplasm] → H+ [cytoplasm] + phosphate [cytoplasm] + GDP [cytoplasm] + KLMA_80182[Golgi] [Golgi]. KLMA_80182_COPII_common_ERGLA_Ypt1p_Uso1p_bug1p_Bet3p_Bet5p_Trs20p_Trs23p_Trs31p_Trs33p COPII fusion, no gene assigned.
- 8 Ubiquitin for Transfer [cytoplasm] + KLMA_80182_misf_G5 [endoplasmic reticulum] → 8 Ubiquitin [cytoplasm] + KLMA 80182 misf G6 [cytoplasm]. KLMA_80182_Survaliancecplx formation of misfoled protein_Yos9p_Hrd1p_Hrd3p, no gene assigned.
- H2O [cytoplasm] + GTP [cytoplasm] + KLMA 80182 mature[Golgi] [Golgi] → H+ [cytoplasm] + phosphate [cytoplasm] + GDP [cytoplasm] + KLMA_80182_folding [cell envelope]. KLMA 80182 mature LDSV Arf1p Sec3p Sec5p Sec6p Sec8p Sec10p Sec15p Exo70p Exo84p Sec4p Chc1p Clc1p, no gene assigned.
- H2O [cytoplasm] + KLMA 80362 translocate 3 [cytoplasm] → KLMA_80362 [endoplasmic reticulum] + KLMA_80362_sp [endoplasmic reticulum]. KLMA_80362 Signal peptidase, no gene assigned.
- KLMA_80362_sp [endoplasmic reticulum] → KLMA 80362 sp [cytoplasm]. KLMA_80362_export sp to cytosol, no gene assigned.
- 8 Ubiquitin for Transfer [cytoplasm] + KLMA_80362_GPI_G6_misf_G5 [endoplasmic reticulum] → 8 Ubiquitin [cytoplasm] + KLMA 80362 GPI G6 misf G6 [cytoplasm]. KLMA 80362 GPI G6 ERADM sec Sbh1p Sss1p Ssh1p Cdc48p Ubx2p Ufd1p Npl4p complex, no gene assigned.
- 2 H2O [cytoplasm] + 2 GTP [cytoplasm] + KLMA 80362 GPI G6 mature[Golgi] [Golgi] → 2 H+ [cytoplasm] + 2 phosphate [cytoplasm] + 2 GDP [cytoplasm] + KLMA 80362 GPI G6 mature COPI G1 [cytoplasm]. KLMA 80362 GPI G6 mature GLER COPI formation Arf1p Gea1p Gea2p Rer1p Erd2p Cop1p Sec26p Sec27p Sec21p Ret2p Sec28p Ret3p, no gene assigned.
- KLMA 80362 GPI G6 mature COPI G1 [cytoplasm] → KLMA_80362_mature [endoplasmic reticulum]. KLMA 80362 GPI G6 mature GLER COPI uncoating and fission Rer1p Ret2p Cop1p Sec27p Sec21p Bet1p, no gene assigned.
- KLMA 10022 peptide [cytoplasm] → KLMA 10022 peptide [nucleus]. Importing KLMA_10022 into n, no gene assigned.
- KLMA 10022 subunit [nucleus] → KLMA 10022 subunit [cytoplasm]. export KLMA_10022 subunit from n, no gene assigned.
- KLMA 10031 peptide [cytoplasm] → KLMA 10031 peptide [nucleus]. Importing KLMA_10031 into n, no gene assigned.
- KLMA 10031 subunit [nucleus] → KLMA 10031 subunit [cytoplasm]. export KLMA_10031 subunit from n, no gene assigned.
- H2O [cytoplasm] + KLMA 10063 translocate 3 [cytoplasm] → KLMA_10063 [endoplasmic reticulum] + KLMA_10063_sp [endoplasmic reticulum]. KLMA_10063 Signal peptidase, no gene assigned.
- 2 Glucose(3)Mannose(9)GlucoseNAc(2)-PP-dolichol [endoplasmic reticulum] + KLMA_10063 [endoplasmic reticulum] → 2 dolichyl phosphate[endoplasmic reticulum] + KLMA_10063_G3M9 [endoplasmic reticulum]. KLMA_10063_ERNG_NG_OSTC_complex ER N-glycosylation, no gene assigned.
- 2 H2O[endoplasmic reticulum] + KLMA_10063_G3M9 [endoplasmic reticulum] → 2 D-glucose[endoplasmic reticulum] + KLMA_10063_G2M9 [endoplasmic reticulum]. KLMA_10063_ERNG_FLI_NG_Cwh41p_complex ER Glycan trimming I, no gene assigned.
- 2 H2O[endoplasmic reticulum] + KLMA_10063_G2M9 [endoplasmic reticulum] → 2 D-glucose[endoplasmic reticulum] + KLMA_10063_G1M9 [endoplasmic reticulum]. KLMA_10063_ERNG_FLII_NG_Rot2p_complex ER Glycan trimming II, no gene assigned.
- 2 H2O[endoplasmic reticulum] + KLMA_10063_G1M9 [endoplasmic reticulum] → 2 D-glucose[endoplasmic reticulum] + KLMA_10063_M9 [endoplasmic reticulum]. KLMA_10063_ERNG_FLIII_NG_Rot2p_complex ER Glycan trimming III, no gene assigned.
- 2 H2O[endoplasmic reticulum] + KLMA_10063_M9 [endoplasmic reticulum] → 2 D-mannose [endoplasmic reticulum] + KLMA_10063_M8 [endoplasmic reticulum]. KLMA_10063_ERNG_FLIV_NG_Mns1p_complex ER demanosylation I, no gene assigned.
- H2O[endoplasmic reticulum] + GTP [endoplasmic reticulum] + KLMA_10063_M8 [endoplasmic reticulum] → H+[endoplasmic reticulum] + GDP [endoplasmic reticulum] + phosphate [endoplasmic reticulum] + KLMA_10063_M8_COP_coated [endoplasmic reticulum]. KLMA_10063_M8_COPII_TransM_ERGL1B_sec_Sec12p_Sar1p_Sec23p_Sec24p_Bet1p_Bos1p_complex Pre budding complex forming for soluble proteins, no gene assigned.
- KLMA_10063_M8_COP_coated [endoplasmic reticulum] → KLMA 10063 M8 COP coated [cytoplasm]. KLMA_10063_M8_COPII_common_ERGLA_Sec12p_Sar1p_Sec23p_Sec24p_Erv29p COPII formation, no gene assigned.
- H2O [cytoplasm] + GTP [cytoplasm] + KLMA 10063 M8 COP coated [cytoplasm] → H+ [cytoplasm] + phosphate [cytoplasm] + GDP [cytoplasm] + KLMA 10063 M8[Golgi] [Golgi]. KLMA_10063_M8_COPII_common_ERGLA_Ypt1p_Uso1p_bug1p_Bet3p_Bet5p_Trs20p_Trs23p_Trs31p_Trs33p COPII fusion, no gene assigned.
- 8 H2O[endoplasmic reticulum] + 8 ATP [endoplasmic reticulum] + KLMA_10063_M9 [endoplasmic reticulum] → 8 H+[endoplasmic reticulum] + 8 phosphate [endoplasmic reticulum] + 8 ADP [endoplasmic reticulum] + KLMA_10063_M9_misf [endoplasmic reticulum]. KLMA 10063 M9 ERAD misfold sec Kar2p complex, no gene assigned.
- KLMA_10063_sp [endoplasmic reticulum] → KLMA 10063 sp [cytoplasm]. KLMA_10063_export sp to cytosol, no gene assigned.
- 8 Ubiquitin for Transfer [cytoplasm] + KLMA_10063_M9_misf_G5 [endoplasmic reticulum] → 8 Ubiquitin [cytoplasm] + KLMA 10063 M9 misf G6 [cytoplasm]. KLMA_10063_M9_Survaliancecplx formation of misfoled protein_Yos9p_Hrd1p_Hrd3p, no gene assigned.
- KLMA 10063 M9 misf G6 [cytoplasm] → 4 N-acetyl-alpha-D-glucosamine 1-phosphate [cytoplasm] + 14 D-mannose [endoplasmic reticulum] + KLMA 10063 misfolding [cytoplasm]. KLMA 10063 M9 ERAD sec Dsk2p Rad23p Png1p Uba1p complex, no gene assigned.
- KLMA 10063 M8 GNG G4 mature[Golgi] [Golgi] → KLMA 10063 folding [nucleus]. KLMA 10063 M8 GNG G4 mature transportFromGolgiToOthercompartment, no gene assigned.
- KLMA 10085 peptide [cytoplasm] → KLMA 10085 peptide [nucleus]. Importing KLMA_10085 into n, no gene assigned.
- KLMA 10085 subunit [nucleus] → KLMA 10085 subunit [cytoplasm]. export KLMA_10085 subunit from n, no gene assigned.
- KLMA 10209 peptide [cytoplasm] → KLMA 10209 peptide [nucleus]. Importing KLMA_10209 into n, no gene assigned.
- KLMA 10209 subunit [nucleus] → KLMA 10209 subunit [cytoplasm]. export KLMA_10209 subunit from n, no gene assigned.
- KLMA 10262 peptide [cytoplasm] → KLMA 10262 peptide [nucleus]. Importing KLMA_10262 into n, no gene assigned.
- KLMA 10262 subunit [nucleus] → KLMA 10262 subunit [cytoplasm]. export KLMA_10262 subunit from n, no gene assigned.
- KLMA 10302 peptide [cytoplasm] → KLMA 10302 peptide [nucleus]. Importing KLMA_10302 into n, no gene assigned.
- KLMA 10302 subunit [nucleus] → KLMA 10302 subunit [cytoplasm]. export KLMA_10302 subunit from n, no gene assigned.
- KLMA 10334 peptide [cytoplasm] → KLMA 10334 peptide [nucleus]. Importing KLMA_10334 into n, no gene assigned.
- KLMA 10334 subunit [nucleus] → KLMA 10334 subunit [cytoplasm]. export KLMA_10334 subunit from n, no gene assigned.
- KLMA 10349 peptide [cytoplasm] → KLMA 10349 peptide [nucleus]. Importing KLMA_10349 into n, no gene assigned.
- KLMA 10349 subunit [nucleus] → KLMA 10349 subunit [cytoplasm]. export KLMA_10349 subunit from n, no gene assigned.
- KLMA 10388 peptide [cytoplasm] → KLMA 10388 peptide [nucleus]. Importing KLMA_10388 into n, no gene assigned.
- KLMA 10388 subunit [nucleus] → KLMA 10388 subunit [cytoplasm]. export KLMA_10388 subunit from n, no gene assigned.
- KLMA 10405 peptide [cytoplasm] → KLMA 10405 peptide [nucleus]. Importing KLMA_10405 into n, no gene assigned.
- KLMA 10405 subunit [nucleus] → KLMA 10405 subunit [cytoplasm]. export KLMA_10405 subunit from n, no gene assigned.
- KLMA 10418 peptide [cytoplasm] → KLMA 10418 peptide [nucleus]. Importing KLMA_10418 into n, no gene assigned.
- KLMA 10418 subunit [nucleus] → KLMA 10418 subunit [cytoplasm]. export KLMA_10418 subunit from n, no gene assigned.
- KLMA 10484 peptide [cytoplasm] → KLMA 10484 peptide [nucleus]. Importing KLMA_10484 into n, no gene assigned.
- KLMA 10484 subunit [nucleus] → KLMA 10484 subunit [cytoplasm]. export KLMA_10484 subunit from n, no gene assigned.
- 6 ATP [cytoplasm] + 6 H2O [cytoplasm] + KLMA 10595 translocate 3 [cytoplasm] → 6 H+ [cytoplasm] + 6 ADP [cytoplasm] + 6 phosphate [cytoplasm] + KLMA_10595 [endoplasmic reticulum]. KLMA_10595_Post_translation_PSTA_sec_BIP_NEFS_complex, no gene assigned.
- 6 H2O[endoplasmic reticulum] + 6 ATP [endoplasmic reticulum] + KLMA_10595 [endoplasmic reticulum] → 6 H+[endoplasmic reticulum] + 6 phosphate [endoplasmic reticulum] + 6 ADP [endoplasmic reticulum] + KLMA_10595_misf [endoplasmic reticulum]. KLMA 10595 ERAD misfold sec Kar2p complex, no gene assigned.
- H2O[endoplasmic reticulum] + GTP [endoplasmic reticulum] + KLMA_10595 [endoplasmic reticulum] → H+[endoplasmic reticulum] + GDP [endoplasmic reticulum] + phosphate [endoplasmic reticulum] + KLMA_10595_COP_coated [endoplasmic reticulum]. KLMA_10595_s_COPII_normal_ERGL1A_sec_Sec12p_Sar1p_Sec23p_Sec24p_Erv29p_Bet1p_Bos1p_complex Pre budding complex forming for soluble proteins, no gene assigned.
- KLMA_10595_COP_coated [endoplasmic reticulum] → KLMA 10595 COP coated [cytoplasm]. KLMA_10595_COPII_common_ERGLA_Sec12p_Sar1p_Sec23p_Sec24p_Erv29p COPII formation, no gene assigned.
- H2O [cytoplasm] + GTP [cytoplasm] + KLMA 10595 COP coated [cytoplasm] → H+ [cytoplasm] + phosphate [cytoplasm] + GDP [cytoplasm] + KLMA_10595[Golgi] [Golgi]. KLMA_10595_COPII_common_ERGLA_Ypt1p_Uso1p_bug1p_Bet3p_Bet5p_Trs20p_Trs23p_Trs31p_Trs33p COPII fusion, no gene assigned.
- 8 Ubiquitin for Transfer [cytoplasm] + KLMA_10595_misf_G5 [endoplasmic reticulum] → 8 Ubiquitin [cytoplasm] + KLMA 10595 misf G6 [cytoplasm]. KLMA_10595_Survaliancecplx formation of misfoled protein_Yos9p_Hrd1p_Hrd3p, no gene assigned.
- KLMA 10595 mature[Golgi] [Golgi] → KLMA 10595 folding [cytoplasm]. KLMA 10595 mature transportFromGolgiToOthercompartment, no gene assigned.
- KLMA 10721 peptide [cytoplasm] → KLMA 10721 peptide [nucleus]. Importing KLMA_10721 into n, no gene assigned.
- KLMA 10721 subunit [nucleus] → KLMA 10721 subunit [cytoplasm]. export KLMA_10721 subunit from n, no gene assigned.
- KLMA 10791 peptide [cytoplasm] → KLMA 10791 peptide [nucleus]. Importing KLMA_10791 into n, no gene assigned.
- KLMA 10791 subunit [nucleus] → KLMA 10791 subunit [cytoplasm]. export KLMA_10791 subunit from n, no gene assigned.
- KLMA 20051 peptide [cytoplasm] → KLMA 20051 peptide [nucleus]. Importing KLMA_20051 into n, no gene assigned.
- KLMA 20051 subunit [nucleus] → KLMA 20051 subunit [cytoplasm]. export KLMA_20051 subunit from n, no gene assigned.
- KLMA 20126 peptide [cytoplasm] → KLMA 20126 peptide [nucleus]. Importing KLMA_20126 into n, no gene assigned.
- KLMA 20126 subunit [nucleus] → KLMA 20126 subunit [cytoplasm]. export KLMA_20126 subunit from n, no gene assigned.
- KLMA 20128 peptide [cytoplasm] → KLMA 20128 peptide [nucleus]. Importing KLMA_20128 into n, no gene assigned.
- KLMA 20128 subunit [nucleus] → KLMA 20128 subunit [cytoplasm]. export KLMA_20128 subunit from n, no gene assigned.
- KLMA 20139 peptide [cytoplasm] → KLMA 20139 peptide [nucleus]. Importing KLMA_20139 into n, no gene assigned.
- KLMA 20139 subunit [nucleus] → KLMA 20139 subunit [cytoplasm]. export KLMA_20139 subunit from n, no gene assigned.
- KLMA 20147 peptide [cytoplasm] → KLMA 20147 peptide [nucleus]. Importing KLMA_20147 into n, no gene assigned.
- KLMA 20147 subunit [nucleus] → KLMA 20147 subunit [cytoplasm]. export KLMA_20147 subunit from n, no gene assigned.
- KLMA 20159 peptide [cytoplasm] → KLMA 20159 peptide [nucleus]. Importing KLMA_20159 into n, no gene assigned.
- KLMA 20159 subunit [nucleus] → KLMA 20159 subunit [cytoplasm]. export KLMA_20159 subunit from n, no gene assigned.
- KLMA 20173 peptide [cytoplasm] → KLMA 20173 peptide [nucleus]. Importing KLMA_20173 into n, no gene assigned.
- KLMA 20173 subunit [nucleus] → KLMA 20173 subunit [cytoplasm]. export KLMA_20173 subunit from n, no gene assigned.
- KLMA 20192 peptide [cytoplasm] → KLMA 20192 peptide [nucleus]. Importing KLMA_20192 into n, no gene assigned.
- KLMA 20192 subunit [nucleus] → KLMA 20192 subunit [cytoplasm]. export KLMA_20192 subunit from n, no gene assigned.
- KLMA 20233 peptide [cytoplasm] → KLMA 20233 peptide [nucleus]. Importing KLMA_20233 into n, no gene assigned.
- KLMA 20233 subunit [nucleus] → KLMA 20233 subunit [cytoplasm]. export KLMA_20233 subunit from n, no gene assigned.
- KLMA 20302 peptide [cytoplasm] → KLMA 20302 peptide [nucleus]. Importing KLMA_20302 into n, no gene assigned.
- KLMA 20302 subunit [nucleus] → KLMA 20302 subunit [cytoplasm]. export KLMA_20302 subunit from n, no gene assigned.
- KLMA 20320 peptide [cytoplasm] → KLMA 20320 peptide [nucleus]. Importing KLMA_20320 into n, no gene assigned.
- KLMA 20320 subunit [nucleus] → KLMA 20320 subunit [cytoplasm]. export KLMA_20320 subunit from n, no gene assigned.
- KLMA 20359 peptide [cytoplasm] → KLMA 20359 peptide [nucleus]. Importing KLMA_20359 into n, no gene assigned.
- KLMA 20359 subunit [nucleus] → KLMA 20359 subunit [cytoplasm]. export KLMA_20359 subunit from n, no gene assigned.
- KLMA 20373 peptide [cytoplasm] → KLMA 20373 peptide [nucleus]. Importing KLMA_20373 into n, no gene assigned.
- KLMA 20373 subunit [nucleus] → KLMA 20373 subunit [cytoplasm]. export KLMA_20373 subunit from n, no gene assigned.
- KLMA 20398 peptide [cytoplasm] → KLMA 20398 peptide [nucleus]. Importing KLMA_20398 into n, no gene assigned.
- KLMA 20398 subunit [nucleus] → KLMA 20398 subunit [cytoplasm]. export KLMA_20398 subunit from n, no gene assigned.
- KLMA 20411 peptide [cytoplasm] → KLMA 20411 peptide [nucleus]. Importing KLMA_20411 into n, no gene assigned.
- KLMA 20411 subunit [nucleus] → KLMA 20411 subunit [cytoplasm]. export KLMA_20411 subunit from n, no gene assigned.
- KLMA 20437 peptide [cytoplasm] → KLMA 20437 peptide [nucleus]. Importing KLMA_20437 into n, no gene assigned.
- KLMA 20437 subunit [nucleus] → KLMA 20437 subunit [cytoplasm]. export KLMA_20437 subunit from n, no gene assigned.
- KLMA 20443 peptide [cytoplasm] → KLMA 20443 peptide [nucleus]. Importing KLMA_20443 into n, no gene assigned.
- KLMA 20443 subunit [nucleus] → KLMA 20443 subunit [cytoplasm]. export KLMA_20443 subunit from n, no gene assigned.
- KLMA 20478 peptide [cytoplasm] → KLMA 20478 peptide [nucleus]. Importing KLMA_20478 into n, no gene assigned.
- KLMA 20478 subunit [nucleus] → KLMA 20478 subunit [cytoplasm]. export KLMA_20478 subunit from n, no gene assigned.
- KLMA 20508 peptide [cytoplasm] → KLMA 20508 peptide [nucleus]. Importing KLMA_20508 into n, no gene assigned.
- KLMA 20508 subunit [nucleus] → KLMA 20508 subunit [cytoplasm]. export KLMA_20508 subunit from n, no gene assigned.
- KLMA 20630 peptide [cytoplasm] → KLMA 20630 peptide [nucleus]. Importing KLMA_20630 into n, no gene assigned.
- KLMA 20630 subunit [nucleus] → KLMA 20630 subunit [cytoplasm]. export KLMA_20630 subunit from n, no gene assigned.
- KLMA 20662 peptide [cytoplasm] → KLMA 20662 peptide [nucleus]. Importing KLMA_20662 into n, no gene assigned.
- KLMA 20662 subunit [nucleus] → KLMA 20662 subunit [cytoplasm]. export KLMA_20662 subunit from n, no gene assigned.
- KLMA 20682 peptide [cytoplasm] → KLMA 20682 peptide [nucleus]. Importing KLMA_20682 into n, no gene assigned.
- KLMA 20682 subunit [nucleus] → KLMA 20682 subunit [cytoplasm]. export KLMA_20682 subunit from n, no gene assigned.
- KLMA 20683 peptide [cytoplasm] → KLMA 20683 peptide [nucleus]. Importing KLMA_20683 into n, no gene assigned.
- KLMA 20683 subunit [nucleus] → KLMA 20683 subunit [cytoplasm]. export KLMA_20683 subunit from n, no gene assigned.
- KLMA 20693 peptide [cytoplasm] → KLMA 20693 peptide [nucleus]. Importing KLMA_20693 into n, no gene assigned.
- KLMA 20693 subunit [nucleus] → KLMA 20693 subunit [cytoplasm]. export KLMA_20693 subunit from n, no gene assigned.
- KLMA 20738 peptide [cytoplasm] → KLMA 20738 peptide [nucleus]. Importing KLMA_20738 into n, no gene assigned.
- KLMA 20738 subunit [nucleus] → KLMA 20738 subunit [cytoplasm]. export KLMA_20738 subunit from n, no gene assigned.
- KLMA 20739 peptide [cytoplasm] → KLMA 20739 peptide [nucleus]. Importing KLMA_20739 into n, no gene assigned.
- KLMA 20739 subunit [nucleus] → KLMA 20739 subunit [cytoplasm]. export KLMA_20739 subunit from n, no gene assigned.
- KLMA 30083 peptide [cytoplasm] → KLMA 30083 peptide [nucleus]. Importing KLMA_30083 into n, no gene assigned.
- KLMA 30083 subunit [nucleus] → KLMA 30083 subunit [cytoplasm]. export KLMA_30083 subunit from n, no gene assigned.
- KLMA 30116 translocate 2 [cytoplasm] → KLMA_30116 [endoplasmic reticulum]. KLMA_30116_Post_translation_PSTB_sec_Get1_Get2_complex, no gene assigned.
- 8 Ubiquitin for Transfer [cytoplasm] + KLMA_30116_GPI_G6_M9_misf_G5 [endoplasmic reticulum] → 8 Ubiquitin [cytoplasm] + KLMA 30116 GPI G6 M9 misf G6 [cytoplasm]. KLMA_30116_GPI_G6_M9_Survaliancecplx formation of misfoled protein_Yos9p_Hrd1p_Hrd3p, no gene assigned.
- KLMA 30116 GPI G6 M9 misf G6 [cytoplasm] → 2 N-acetyl-alpha-D-glucosamine 1-phosphate [cytoplasm] + 7 D-mannose [endoplasmic reticulum] + KLMA 30116 misfolding [cytoplasm]. KLMA 30116 GPI G6 M9 ERAD sec Dsk2p Rad23p Png1p Uba1p complex, no gene assigned.
- KLMA 30116 GPI G6 M8 GNG G4 mature[Golgi] [Golgi] → KLMA 30116 folding [cytoplasm]. KLMA 30116 GPI G6 M8 GNG G4 mature transportFromGolgiToOthercompartment, no gene assigned.
- KLMA 30128 peptide [cytoplasm] → KLMA 30128 peptide [nucleus]. Importing KLMA_30128 into n, no gene assigned.
- KLMA 30128 subunit [nucleus] → KLMA 30128 subunit [cytoplasm]. export KLMA_30128 subunit from n, no gene assigned.
- KLMA 30190 peptide [cytoplasm] → KLMA 30190 peptide [nucleus]. Importing KLMA_30190 into n, no gene assigned.
- KLMA 30190 subunit [nucleus] → KLMA 30190 subunit [cytoplasm]. export KLMA_30190 subunit from n, no gene assigned.
- KLMA 30222 peptide [cytoplasm] → KLMA 30222 peptide [nucleus]. Importing KLMA_30222 into n, no gene assigned.
- KLMA 30222 subunit [nucleus] → KLMA 30222 subunit [cytoplasm]. export KLMA_30222 subunit from n, no gene assigned.
- KLMA 30229 peptide [cytoplasm] → KLMA 30229 peptide [nucleus]. Importing KLMA_30229 into n, no gene assigned.
- KLMA 30229 subunit [nucleus] → KLMA 30229 subunit [cytoplasm]. export KLMA_30229 subunit from n, no gene assigned.
- KLMA 30307 peptide [cytoplasm] → KLMA 30307 peptide [nucleus]. Importing KLMA_30307 into n, no gene assigned.
- KLMA 30307 subunit [nucleus] → KLMA 30307 subunit [cytoplasm]. export KLMA_30307 subunit from n, no gene assigned.
- KLMA 30382 peptide [cytoplasm] → KLMA 30382 peptide [nucleus]. Importing KLMA_30382 into n, no gene assigned.
- KLMA 30382 subunit [nucleus] → KLMA 30382 subunit [cytoplasm]. export KLMA_30382 subunit from n, no gene assigned.
- KLMA 30393 peptide [cytoplasm] → KLMA 30393 peptide [nucleus]. Importing KLMA_30393 into n, no gene assigned.
- KLMA 30393 subunit [nucleus] → KLMA 30393 subunit [cytoplasm]. export KLMA_30393 subunit from n, no gene assigned.
- KLMA 30479 peptide [cytoplasm] → KLMA 30479 peptide [nucleus]. Importing KLMA_30479 into n, no gene assigned.
- KLMA 30479 subunit [nucleus] → KLMA 30479 subunit [cytoplasm]. export KLMA_30479 subunit from n, no gene assigned.
- KLMA 30507 peptide [cytoplasm] → KLMA 30507 peptide [nucleus]. Importing KLMA_30507 into n, no gene assigned.
- KLMA 30507 subunit [nucleus] → KLMA 30507 subunit [cytoplasm]. export KLMA_30507 subunit from n, no gene assigned.
- KLMA 30511 peptide [cytoplasm] → KLMA 30511 peptide [nucleus]. Importing KLMA_30511 into n, no gene assigned.
- KLMA 30511 subunit [nucleus] → KLMA 30511 subunit [cytoplasm]. export KLMA_30511 subunit from n, no gene assigned.
- KLMA 30548 peptide [cytoplasm] → KLMA 30548 peptide [nucleus]. Importing KLMA_30548 into n, no gene assigned.
- KLMA 30548 subunit [nucleus] → KLMA 30548 subunit [cytoplasm]. export KLMA_30548 subunit from n, no gene assigned.
- KLMA 30549 peptide [cytoplasm] → KLMA 30549 peptide [nucleus]. Importing KLMA_30549 into n, no gene assigned.
- KLMA 30549 subunit [nucleus] → KLMA 30549 subunit [cytoplasm]. export KLMA_30549 subunit from n, no gene assigned.
- KLMA 30656 peptide [cytoplasm] → KLMA 30656 peptide [nucleus]. Importing KLMA_30656 into n, no gene assigned.
- KLMA 30656 subunit [nucleus] → KLMA 30656 subunit [cytoplasm]. export KLMA_30656 subunit from n, no gene assigned.
- KLMA 40011 peptide [cytoplasm] → KLMA 40011 peptide [nucleus]. Importing KLMA_40011 into n, no gene assigned.
- KLMA 40011 subunit [nucleus] → KLMA 40011 subunit [cytoplasm]. export KLMA_40011 subunit from n, no gene assigned.
- KLMA 40012 peptide [cytoplasm] → KLMA 40012 peptide [nucleus]. Importing KLMA_40012 into n, no gene assigned.
- KLMA 40012 subunit [nucleus] → KLMA 40012 subunit [cytoplasm]. export KLMA_40012 subunit from n, no gene assigned.
- KLMA 40072 peptide [cytoplasm] → KLMA 40072 peptide [nucleus]. Importing KLMA_40072 into n, no gene assigned.
- KLMA 40072 subunit [nucleus] → KLMA 40072 subunit [cytoplasm]. export KLMA_40072 subunit from n, no gene assigned.
- KLMA 40168 peptide [cytoplasm] → KLMA 40168 peptide [nucleus]. Importing KLMA_40168 into n, no gene assigned.
- KLMA 40168 subunit [nucleus] → KLMA 40168 subunit [cytoplasm]. export KLMA_40168 subunit from n, no gene assigned.
- KLMA 40228 peptide [cytoplasm] → KLMA 40228 peptide [nucleus]. Importing KLMA_40228 into n, no gene assigned.
- KLMA 40228 subunit [nucleus] → KLMA 40228 subunit [cytoplasm]. export KLMA_40228 subunit from n, no gene assigned.
- KLMA 40243 peptide [cytoplasm] → KLMA 40243 peptide [nucleus]. Importing KLMA_40243 into n, no gene assigned.
- KLMA 40243 subunit [nucleus] → KLMA 40243 subunit [cytoplasm]. export KLMA_40243 subunit from n, no gene assigned.
- KLMA 40251 peptide [cytoplasm] → KLMA 40251 peptide [nucleus]. Importing KLMA_40251 into n, no gene assigned.
- KLMA 40251 subunit [nucleus] → KLMA 40251 subunit [cytoplasm]. export KLMA_40251 subunit from n, no gene assigned.
- KLMA 40302 peptide [cytoplasm] → KLMA 40302 peptide [nucleus]. Importing KLMA_40302 into n, no gene assigned.
- KLMA 40302 subunit [nucleus] → KLMA 40302 subunit [cytoplasm]. export KLMA_40302 subunit from n, no gene assigned.
- KLMA 40328 peptide [cytoplasm] → KLMA 40328 peptide [nucleus]. Importing KLMA_40328 into n, no gene assigned.
- KLMA 40328 subunit [nucleus] → KLMA 40328 subunit [cytoplasm]. export KLMA_40328 subunit from n, no gene assigned.
- KLMA 40369 peptide [cytoplasm] → KLMA 40369 peptide [nucleus]. Importing KLMA_40369 into n, no gene assigned.
- KLMA 40369 subunit [nucleus] → KLMA 40369 subunit [cytoplasm]. export KLMA_40369 subunit from n, no gene assigned.
- KLMA 40375 peptide [cytoplasm] → KLMA 40375 peptide [nucleus]. Importing KLMA_40375 into n, no gene assigned.
- KLMA 40375 subunit [nucleus] → KLMA 40375 subunit [cytoplasm]. export KLMA_40375 subunit from n, no gene assigned.
- KLMA 40422 peptide [cytoplasm] → KLMA 40422 peptide [nucleus]. Importing KLMA_40422 into n, no gene assigned.
- KLMA 40422 subunit [nucleus] → KLMA 40422 subunit [cytoplasm]. export KLMA_40422 subunit from n, no gene assigned.
- KLMA 40430 peptide [cytoplasm] → KLMA 40430 peptide [nucleus]. Importing KLMA_40430 into n, no gene assigned.
- KLMA 40430 subunit [nucleus] → KLMA 40430 subunit [cytoplasm]. export KLMA_40430 subunit from n, no gene assigned.
- KLMA 40431 peptide [cytoplasm] → KLMA 40431 peptide [nucleus]. Importing KLMA_40431 into n, no gene assigned.
- KLMA 40431 subunit [nucleus] → KLMA 40431 subunit [cytoplasm]. export KLMA_40431 subunit from n, no gene assigned.
- KLMA 40435 peptide [cytoplasm] → KLMA 40435 peptide [nucleus]. Importing KLMA_40435 into n, no gene assigned.
- KLMA 40435 subunit [nucleus] → KLMA 40435 subunit [cytoplasm]. export KLMA_40435 subunit from n, no gene assigned.
- KLMA 40500 peptide [cytoplasm] → KLMA 40500 peptide [nucleus]. Importing KLMA_40500 into n, no gene assigned.